A KEGG organism pathway
Organism: Actinobacillus pleuropneumoniae AP76 (serotype 7) (Prokaryotes > Bacteria > other Gammaproteobacteria > Actinobacillus)
Genes are placed on KEGG's reference pathway by orthology. The organism may not use every step.

Reactions:
- Succinate + Quinone => Fumarate + Hydroquinone. Quinone + Succinate <=> Hydroquinone + Fumarate (R02164, EC 1.3.5.1). Catalysed by succinate dehydrogenase flavoprotein subunit: frdA (APP7_1590); succinate dehydrogenase iron-sulfur subunit: frdB (APP7_1589); succinate dehydrogenase subunit C: frdC (APP7_1588); succinate dehydrogenase subunit D: frdD (APP7_1587).

Other genes on the map:
- cydA (APP7_0301): cytochrome oxidase subunit 1 [K00425; EC 7.1.1.7]
- cydB (APP7_0302): cytochrome oxidase subunit 2 [K00426; EC 7.1.1.7]
- ppa (APP7_1986): Inorganic pyrophosphatase [K01507; EC 3.6.1.1]
- atpB (APP7_1714): F-type H+-transporting ATPase subunit a [K02108]
- atpF (APP7_1712): F-type H+-transporting ATPase subunit b [K02109]
- atpE (APP7_1713): F-type H+-transporting ATPase subunit c [K02110]
- atpA (APP7_1710): ATP synthase subunit alpha [K02111; EC 7.1.2.2, 7.2.2.1]
- atpD (APP7_1708): ATP synthase subunit beta [K02112; EC 7.1.2.2, 7.2.2.1]
- atpH (APP7_1711): F-type H+-transporting ATPase subunit delta [K02113]
- atpC (APP7_1707): F-type H+-transporting ATPase subunit epsilon [K02114]
- atpG (APP7_1709): F-type H+-transporting ATPase subunit gamma [K02115]
- ndh (APP7_1321): NADH dehydrogenase [K03885; EC 1.6.5.9]

The pathway described above: Oxidative phosphorylation - Actinobacillus pleuropneumoniae AP76 (serotype 7)
KEGG pathway apa00190
Class: Metabolism > Energy metabolism

Modules complete in this genome:
- Fumarate reductase, prokaryotes (M00150)
- F-type ATPase, prokaryotes and chloroplasts (M00157)
